Pathway: Toluene degradation - Hydrogenophaga sp. RAC07
KEGG pathway hyr00623
Organism: Hydrogenophaga sp. RAC07 (Prokaryotes > Bacteria > Betaproteobacteria > Hydrogenophaga)
Projected from a reference pathway through KEGG orthologs, so not all of it need apply to this organism.
Only part of this genome's gene assignments is listed here.
Class: Metabolism > Xenobiotics biodegradation and metabolism

[Reactions]
- Benzaldehyde => Benzoate. Benzaldehyde + NAD+ + H2O <=> Benzoate + NADH + H+ (R01419, EC 1.2.1.28). Catalysed by benzaldehyde dehydrogenase (NAD): BSY239_4009.
- 3-Hydroxybenzaldehyde => 3-Hydroxybenzoate. 3-Hydroxybenzaldehyde + NAD+ + H2O <=> 3-Hydroxybenzoate + NADH + H+ (R07667, EC 1.2.1.28). Catalysed by benzaldehyde dehydrogenase (NAD): BSY239_4009.
- 4-Hydroxybenzaldehyde => 4-Hydroxybenzoate. 4-Hydroxybenzaldehyde + NAD+ + H2O <=> 4-Hydroxybenzoate + NADH + H+ (R01293, EC 1.2.1.28). Catalysed by benzaldehyde dehydrogenase (NAD): BSY239_4009.
- 3-Chloro-2-methyldienelactone => 3-Chloro-2-methylmaleylacetate. 3-Chloro-2-methyldienelactone + H2O <=> 3-Chloro-2-methylmaleylacetate (R09220, EC 3.1.1.45). Catalysed by carboxymethylenebutenolidase: BSY239_2371, BSY239_3325, BSY239_4305, BSY239_887, BSY239_973.
- 2-Chloro-5-methyl-cis-dienelactone => 2-Chloro-5-methylmaleylacetate. 2-Chloro-5-methyl-cis-dienelactone + H2O <=> 2-Chloro-5-methylmaleylacetate (R09222, EC 3.1.1.45). Catalysed by carboxymethylenebutenolidase: BSY239_2371, BSY239_3325, BSY239_4305, BSY239_887, BSY239_973.
- 2-Chloro-5-methylmaleylacetate => 5-Methylmaleylacetate. 2-Chloro-5-methylmaleylacetate + NADH + H+ <=> 5-Methylmaleylacetate + NAD+ + Hydrochloric acid (R09223, EC 1.3.1.32). Catalysed by maleylacetate reductase: tfdF (BSY239_460).
- 5-Methylmaleylacetate => 2-Methyl-3-oxoadipate. 5-Methylmaleylacetate + NADH + H+ <=> 2-Methyl-3-oxoadipate + NAD+ (R09224, EC 1.3.1.32). Catalysed by maleylacetate reductase: tfdF.
